Nucleotide salvage pathway in Escherichia coli DEC12E
Subsystem of AGORA2 Escherichia coli DEC12E, a genome-scale metabolic model of Escherichia coli DEC12E, version 2.01. It holds 4 reactions and 6 genes.

reaction | equation | compartment | EC | gene rule | PMID
ADPT: Adenine Phosphoribosyltransferase | Adenine + 5-Phospho-alpha-D-ribose 1-diphosphate -> AMP + Diphosphate | cytosol | 2.4.2.7, 2.4.2.8 | WP_000127356.1 or BE06_RS09205 | -
GUAPRT: Guanine Phosphoribosyltransferase | Guanine + 5-Phospho-alpha-D-ribose 1-diphosphate -> GMP + Diphosphate | cytosol | 2.4.2.22, 2.4.2.7, 2.4.2.8 | BE06_RS01230 or BE06_RS08215 | -
HXPRT: Hypoxanthine Phosphoribosyltransferase (Hypoxanthine) | Hypoxanthine + 5-Phospho-alpha-D-ribose 1-diphosphate -> IMP + Diphosphate | cytosol | 2.4.2.8 | BE06_RS01230 | -
UPPRT: uracil phosphoribosyltransferase | 5-Phospho-alpha-D-ribose 1-diphosphate + uracil -> Diphosphate + UMP | cytosol | 2.4.2.9 | unknown gene and (WP_001295473.1 or BE06_RS15295) | -